A KEGG organism pathway
Organism: Arsenophonus endosymbiont of Aleurodicus dispersus (Prokaryotes > Bacteria > Enterobacteria > Arsenophonus)
Genes are placed on KEGG's reference pathway by orthology. The organism may not use every step.
Only part of this genome's gene assignments is listed here.

## Interactions and regulation (reference wiring, genes placed by orthology)
- Key: -> activation, -| inhibition, => induced expression, =| repressed expression, --- binding, -+- dissociation, ..> indirect effect, -/- lost interaction, ... state change.
- iscS -> tusA
- tusA -> tusD
- tusD -> dsrF; tusE
- tusE -> mnmA (binding/association)
- tusB -> dsrF
- iscS -> thiI
- thiI --- thiF
- thiS -> thiF

## Genes
- mnmA (ARADI_0538): tRNA-specific 2-thiouridylase MnmA [K00566; EC 2.8.1.13]
- thiF (ARADI_0629): Sulfur carrier protein ThiS adenylyltransferase [K03148; EC 2.7.7.73]
- thiI (ARADI_0015): tRNA sulfurtransferase [K03151; EC 2.8.1.4]
- thiS (ARADI_0628): sulfur carrier protein [K03154]
- tusA (ARADI_0689): tRNA 2-thiouridine synthesizing protein A [K04085; EC 2.8.1.-]
- iscS (ARADI_0368): Cysteine desulfurase IscS [K04487; EC 2.8.1.7]
- tusD (ARADI_0609): tRNA 2-thiouridine synthesizing protein D [K07235; EC 2.8.1.-]
- dsrF (ARADI_0610): tRNA 2-thiouridine synthesizing protein C [K07236]
- tusB (ARADI_0611): tRNA 2-thiouridine synthesizing protein B [K07237]
- tusE (ARADI_0282): tRNA 2-thiouridine synthesizing protein E [K11179; EC 2.8.1.-]

The pathway described above: Sulfur relay system - Arsenophonus endosymbiont of Aleurodicus dispersus
KEGG pathway aen04122
Class: Genetic Information Processing > Folding, sorting and degradation
